MetaCyc:pyridoxal 5'-phosphate salvage I in an organism or community that the file does not name
Subsystem of Model Exported from COBRA Toolbox (emilpaulitz/PCM), a genome-scale metabolic model of an organism or community that the file does not name. It holds 4 reactions and 2 genes.

reaction | equation | compartment | EC | gene rule | PMID
R00278: pyridoxine 5'-phosphate:oxygen oxidoreductase | O2, oxygen + Pyridoxine phosphate => Pyridoxal phosphate + Hydrogen peroxide | chloroplast | - | ATShahdara_5G48960 | -
R00277: pyridoxamine-5'-phosphate:oxygen oxidoreductase (deaminating) | H2O, water + O2, oxygen + H+, proton + Pyridoxamine phosphate => Pyridoxal phosphate + Hydrogen peroxide + Ammonia | chloroplast | - | ATShahdara_5G48960 | -
R01708: pyridoxine:NADP+ 4-oxidoreductase | Nicotinamide adenine dinucleotide phosphate + Pyridoxine => Nicotinamide adenine dinucleotide phosphate - reduced + H+, proton + Pyridoxal | chloroplast | - | ATShahdara_5G52420 | -
R01708_REV: pyridoxine:NADP+ 4-oxidoreductase (reversible) | Nicotinamide adenine dinucleotide phosphate - reduced + H+, proton + Pyridoxal => Nicotinamide adenine dinucleotide phosphate + Pyridoxine | chloroplast | - | ATShahdara_5G52420 | -

Genes: ATShahdara_5G48960, ATShahdara_5G52420